bin26.mdl (vicru93/Community-scale-metabolic-modelling-in-AD): Riboflavin metabolism
Organism: an organism or community that the file does not name
11 reactions and 13 genes.
The model file names no subsystems; reactions are grouped by the subsystem or pathway that their identifiers have in BiGG, VMH, KEGG or MetaCyc, so a group may be only a fragment of its pathway.

- D-Ribulose5-phosphate -> Formate + H+ + 3-4-dihydroxy-2-butanone4-phosphate in the cytosol. D-ribulose 5-phosphate formate-lyase (L-3,4-dihydroxybutan-2-one 4-phosphate-forming) (EC 4.1.99.12), encoded by bin26.fa_assembly.RAST.CDS.1274_mRNA and bin26.fa_assembly.RAST.CDS.1274.
- 4--1-D-Ribitylamino-5-aminouracil + 3-4-dihydroxy-2-butanone4-phosphate -> 2 H2O + Phosphate + H+ + 6-7-Dimethyl-8--1-D-ribityllumazine in the cytosol. 5-amino-6-(D-ribitylamino)uracil butanedionetransferase (EC 2.5.1.78), encoded by bin26.fa_assembly.RAST.CDS.1530 and bin26.fa_assembly.RAST.CDS.1530_mRNA.
- H+ + 2 6-7-Dimethyl-8--1-D-ribityllumazine -> Riboflavin + 4--1-D-Ribitylamino-5-aminouracil in the cytosol. 6,7-Dimethyl-8-(1-D-ribityl)lumazine:6,7-dimethyl-8-(1-D-ribityl)lumazine 2,3-butanediyltransferase (EC 2.5.1.9), encoded by bin26.fa_assembly.RAST.CDS.1531_mRNA and bin26.fa_assembly.RAST.CDS.1531.
- CTP + Riboflavin -> FMN + H+ + CDP in the cytosol. CTP:riboflavin 5'-phosphotransferase (EC 2.7.1.161), encoded by bin26.fa_assembly.RAST.CDS.1273.
- ATP + FMN -> PPi + FAD in the cytosol. ATP:FMN adenylyltransferase (EC 2.7.7.2), encoded by bin26.fa_assembly.RAST.CDS.2747 and bin26.fa_assembly.RAST.CDS.2747_mRNA.
- 3 H2O + GTP -> 2-Amino-5-formylamino-6-(5-phosphoribosylamino)pyrimidin-4(3H)-one + 2 Phosphate + 2 H+ in the cytosol. GTP 8,9-hydrolase (phosphate-forming) (EC 3.5.4.29), no gene assigned.
- H2O + 2-Amino-5-formylamino-6-(5-phosphoribosylamino)pyrimidin-4(3H)-one -> Formate + H+ + 2,5-Diamino-6-(5'-phosphoribosylamino)-4-pyrimidineone in the cytosol. 2-amino-5-formylamino-6-(5-phospho-D-ribosylamino)pyrimidin-4(3H)-one amidohydrolase (EC 3.5.1.102), no gene assigned.
- NADH + H+ + 2,5-Diamino-6-(5'-phosphoribosylamino)-4-pyrimidineone <-> NAD + 2,5-diamino-6-ribitylamino-4(3H)-pyrimidinone 5'-phosphate in the cytosol. 2,5-diamino-6-(5-phospho-D-ribitylamino)pyrimidin-4(3H)-one:NAD+ 1'-oxidoreductase (EC 1.1.1.302), encoded by bin26.fa_assembly.RAST.CDS.272 and bin26.fa_assembly.RAST.CDS.330 and bin26.fa_assembly.RAST.CDS.330_mRNA and bin26.fa_assembly.RAST.CDS.272_mRNA.
- H2O + H+ + 2,5-Diamino-6-(5'-phosphoribosylamino)-4-pyrimidineone -> 5-Amino-6--5-phosphoribosylaminouracil + NH3 in the cytosol. 2,5-Diamino-6-hydroxy-4-(5-phosphoribosylamino)-pyrimidine 2-aminohydrolase (EC 3.5.4.26), no gene assigned.
- NADPH + H+ + 5-Amino-6--5-phosphoribosylaminouracil -> NADP + 5-Amino-6--5-phosphoribitylaminouracil in the cytosol. 5-amino-6-(5-phosphoribitylamino)uracil:NADP+ 1'-oxidoreductase (EC 1.1.1.193), no gene assigned.
- 5-Amino-6--5-phosphoribitylaminouracil + H2O -> Phosphate + 4--1-D-Ribitylamino-5-aminouracil in the cytosol. pyrimidine phosphatase (EC 3.1.3.104, 3.1.3.-), no gene assigned.

Genes: bin26.fa_assembly.RAST.CDS.1273, bin26.fa_assembly.RAST.CDS.1274_mRNA, bin26.fa_assembly.RAST.CDS.1274, bin26.fa_assembly.RAST.CDS.1530, bin26.fa_assembly.RAST.CDS.1530_mRNA, bin26.fa_assembly.RAST.CDS.1531_mRNA, bin26.fa_assembly.RAST.CDS.1531, bin26.fa_assembly.RAST.CDS.2747, bin26.fa_assembly.RAST.CDS.2747_mRNA, bin26.fa_assembly.RAST.CDS.272, bin26.fa_assembly.RAST.CDS.330, bin26.fa_assembly.RAST.CDS.330_mRNA, bin26.fa_assembly.RAST.CDS.272_mRNA